One subsystem of KBase model GCF_000025005.1, a genome-scale metabolic model of Thermobaculum terrenum ATCC BAA-798: 12 reactions and 18 genes.
The model file names no subsystems; reactions are grouped by the subsystem or pathway that their identifiers have in BiGG, VMH, KEGG or MetaCyc, so a group may be only a fragment of its pathway.

- H2O + O2 + L-Aspartate → NH3 + H2O2 + Oxaloacetate in the cytosol. L-Aspartic acid:oxygen oxidoreductase (deaminating) (EC 1.4.3.16, 1.4.3.2), encoded by TTER_RS07880. KEGG R00357.
- 2-Oxoglutarate + L-Aspartate ⇌ L-Glutamate + Oxaloacetate in the cytosol. L-Aspartate:2-oxoglutarate aminotransferase (EC 2.6.1.1), encoded by TTER_RS01275 and TTER_RS08870 and TTER_RS02155. KEGG R00355.
- L-Glutamine + D-fructose-6-phosphate ⇌ L-Glutamate + D-Glucosamine phosphate in the cytosol. L-glutamine:D-fructose-6-phosphate isomerase (deaminating) (EC 2.6.1.16), encoded by TTER_RS02490. KEGG R00768.
- 2 H2O + NAD + 1-Pyrroline-5-carboxylate ⇌ NADH + L-Glutamate + H+ in the cytosol. (S)-1-pyrroline-5-carboxylate:NAD+ oxidoreductase (EC 1.5.1.12), encoded by TTER_RS04380. KEGG R00707.
- H2O + NAD + L-Glutamate ⇌ NADH + NH3 + 2-Oxoglutarate + H+ in the cytosol. L-Glutamate:NAD+ oxidoreductase (deaminating) (EC 1.4.1.2, 1.4.1.3, 1.4.1.4), encoded by TTER_RS04050. KEGG R00243.
- H2O + NADP + L-Glutamate ⇌ NADPH + NH3 + 2-Oxoglutarate + H+ in the cytosol. L-Glutamate:NADP+ oxidoreductase (deaminating) (EC 1.4.1.3, 1.4.1.4), encoded by TTER_RS04050. KEGG R00248.
- NADP + 2 L-Glutamate ⇌ NADPH + 2-Oxoglutarate + L-Glutamine + H+ in the cytosol. L-Glutamate:NADP+ oxidoreductase (transaminating) (EC 1.4.1.13), encoded by TTER_RS02350 and TTER_RS02355. KEGG R00114.
- H2O + ATP + L-Aspartate + L-Glutamine → PPi + AMP + L-Glutamate + 2 H+ + L-Asparagine in the cytosol. L-aspartate:L-glutamine amido-ligase (AMP-forming) (EC 6.3.5.4), encoded by TTER_RS05870 and TTER_RS14205 and TTER_RS14195. KEGG R00578.
- ATP + NH3 + L-Glutamate → ADP + Phosphate + L-Glutamine + H+ in the cytosol. L-Glutamate:ammonia ligase (ADP-forming) (EC 6.3.1.2), encoded by TTER_RS07050 and TTER_RS07045. KEGG R00253.
- L-Alanine + Glyoxalate ⇌ Pyruvate + Glycine in the cytosol. L-Alanine:glyoxylate aminotransferase (EC 2.6.1.44), encoded by TTER_RS00810. KEGG R00369.
- ATP + L-Aspartate + Citrulline ⇌ PPi + AMP + 2 H+ + L-Argininosuccinate in the cytosol. L-Citrulline:L-aspartate ligase (AMP-forming) (EC 6.3.4.5), encoded by TTER_RS01560 and TTER_RS01615. KEGG R01954.
- L-Argininosuccinate ⇌ L-Arginine + Fumarate in the cytosol. 2-(Nomega-L-arginino)succinate arginine-lyase (fumarate-forming) (EC 4.3.2.1), encoded by TTER_RS01565. KEGG R01086.

Subsystem: Alanine, aspartate and glutamate metabolism